Delftia acidovorans SPH-1 (cgj-tang/MAMBO_MCMC_run): Valine, leucine and isoleucine degradation
Organism: Delftia acidovorans
6 reactions and 29 genes.
The model file names no subsystems; reactions are grouped by the subsystem or pathway that their identifiers have in BiGG, VMH, KEGG or MetaCyc, so a group may be only a fragment of its pathway.

- 2-Methylprop-2-enoyl-CoA + Water → (S)-3-Hydroxyisobutyryl-CoA in the cytosol. 3-hydroxyacyl-CoA dehydratase (3-hydroxyisobutyryl-CoA) (EC 4.2.1.17), encoded by g.1274.peg.5319 [g525] or g.1274.peg.1523 [g514] or g.1274.peg.367 [g517] or g.1274.peg.846 [g40] or g.1274.peg.794 [g516] or g.1274.peg.6050 [g515] or g.1274.peg.881 [g520] or g.1274.peg.1195 [g518] or g.1274.peg.457 [g519] or g.1274.peg.2944 [g524] or g.1274.peg.3553 [g521] or g.1274.peg.4705 [g523] or g.1274.peg.4049 [g522] or g.1274.peg.5370 [g511] or g.1274.peg.1009 [g510] or g.1274.peg.3532 [g512] or g.1274.peg.2516 [g41] or g.1274.peg.966 [g513].
- (2S,3S)-3-hydroxy-2-methylbutanoyl-CoA(4-) + Nicotinamide adenine dinucleotide ⇌ 2-methylacetoacetyl-CoA(4-) + proton + Nicotinamide adenine dinucleotide - reduced in the cytosol. 3-hydroxyacyl-CoA dehydrogenase (2-Methylacetoacetyl-CoA) (EC 1.1.1.35), encoded by ((g.1274.peg.2516 [g41] or g.1274.peg.881 [g520] or g.1274.peg.846 [g40] or g.1274.peg.2510 [g687]) and Unknown [g38]) or g.1274.peg.2510 [g687] or g.1274.peg.846 [g40] or g.1274.peg.881 [g520] or g.1274.peg.2516 [g41].
- 2-methylacetoacetyl-CoA(4-) + Coenzyme A → Acetyl-CoA + Propanoyl-CoA in the cytosol. 2-Methylacetyl-CoA thiolase (EC 2.3.1.16), encoded by g.1274.peg.4158 [g125] or g.1274.peg.2701 [g128] or g.1274.peg.5026 [g127] or g.1274.peg.974 [g126] or g.1274.peg.1984 [g132] or g.1274.peg.2741 [g131] or g.1274.peg.4643 [g130] or g.1274.peg.997 [g133] or g.1274.peg.5023 [g129].
- 4-methyl-2-oxopentanoate + Coenzyme A + Nicotinamide adenine dinucleotide ⇌ carbon dioxide + Isovaleryl-CoA + Nicotinamide adenine dinucleotide - reduced in the cytosol. 2-oxoisovalerate dehydrogenase (acylating; 4-methyl-2-oxopentaoate) (EC 1.2.1.25), no gene assigned.
- 3-methyl-2-oxobutanoate + Coenzyme A + Nicotinamide adenine dinucleotide → carbon dioxide + isobutyryl-CoA(4-) + Nicotinamide adenine dinucleotide - reduced in the cytosol. 2-oxoisovalerate dehydrogenase (acylating; 3-methyl-2-oxobutanoate) (EC 1.2.1.25), no gene assigned.
- 3-methyl-2-oxopentanoate + Coenzyme A + Nicotinamide adenine dinucleotide → 2-methylbutanoyl-CoA(4-) + carbon dioxide + Nicotinamide adenine dinucleotide - reduced in the cytosol. 2-oxoisovalerate dehydrogenase (acylating; 3-methyl-2-oxopentanoate) (EC 1.2.1.25), no gene assigned.